Generated by homology with MetaCyc database (JunGeng/Microbiota-D3): hydrogen sulfide biosynthesis II (mammalian)
Organism: Bifidobacterium adolescentis ATCC 15703
4 reactions and 2 genes.

1. L-cysteine desulfhydrase;L-cysteine desulfidase (LCYSDESULF-RXN), EC 4.4.1.1, 4.4.1.28
   L-cysteine + H2O => ammonium + hydrogen sulfide + pyruvate  (system)
   Genes: BAD_RS03380 [WP_003808927.1]

2. L-serine beta-synthase (RXN-19038), EC 4.2.1.22
   L-cysteine + H2O => hydrogen sulfide + L-serine  (system)
   Genes: BAD_RS02600 [WP_021913663.1]
   Evidence: PMID 23600844

3. cystathionine beta-synthase;L-cystathionine synthase (RXN66-562), EC 4.2.1.22
   L-cysteine + L-homocysteine => hydrogen sulfide + L-cystathionine  (system)
   Genes: BAD_RS02600 [WP_021913663.1]

4. lanthionine synthase;lanthionine beta-synthase (RXN66-534), EC 4.2.1.22
   2 L-cysteine => lanthionine + hydrogen sulfide  (system)
   Genes: BAD_RS02600 [WP_021913663.1]

Genes: BAD_RS03380, BAD_RS02600